Alanine and Aspartate Metabolism in Lactiplantibacillus plantarum WCFS1
Subsystem of Published model iBT721_fixed, a genome-scale metabolic model of Lactiplantibacillus plantarum WCFS1. It holds 8 reactions and 8 genes.
The model file names no subsystems; reactions are grouped by the subsystem or pathway that their identifiers have in BiGG, VMH, KEGG or MetaCyc, so a group may be only a fragment of its pathway.

- L-Alanine <=> D-Alanine in the cytosol. alanine racemase (EC 5.1.1.1), encoded by lp_0523.
- 2-Oxoglutarate + L-Alanine <=> L-Glutamate + pyruvate in the cytosol. L alanine transaminase (EC 2.6.1.2), no gene assigned.
- 2-Oxoglutarate + L-Aspartate <=> L-Glutamate + Oxaloacetate in the cytosol. aspartate transaminase (EC 2.6.1.1), encoded by lp_1739.
- D-aspartate(1-) <=> L-Aspartate in the cytosol. aspartase racemase (EC 5.1.1.13), encoded by lp_1523.
- L-Aspartate + ATP(4-) + L-Glutamine + H2O => AMP + L-Asparagine + L-Glutamate + H+ + Diphosphate in the cytosol. asparagine synthase glutamine hydrolysing (EC 6.3.5.4), encoded by lp_0980 or lp_3085.
- L-Asparagine + H2O => L-Aspartate + Ammonium in the cytosol. L asparaginase (EC 3.5.1.1, 3.5.1.38, 3.5.5.4), encoded by lp_2738.
- L-Aspartate + ATP(4-) + Ammonium => AMP + L-Asparagine + H+ + Diphosphate in the cytosol. asparagine synthetase (EC 6.3.1.1, 6.3.5.4), encoded by lp_0957.
- L-Aspartate => Fumarate + Ammonium in the cytosol. L aspartase (EC 4.3.1.1), encoded by lp_2830.